Urea cycle in Enterococcus faecalis T2
Subsystem of AGORA2 Enterococcus faecalis T2, a genome-scale metabolic model of Enterococcus faecalis T2, version 2.01. It holds 6 reactions and 8 genes.

- L-Glutamate 5-semialdehyde -> 1-Pyrroline-5-carboxylate + Water + proton in the cytosol. L-Glutamate 5-Semialdehyde Dehydratase (Spontaneous), no gene assigned.
- L-arginine + Glycine <-> guanidinoacetic acid + Ornithine in the cytosol. Glycine Amidinotransferase, Cytosolic (EC 2.1.4.1), encoded by EFBG_RS13765.
- Carbamoyl phosphate + Ornithine <-> L-citrulline + proton + hydrogenphosphate in the cytosol. ornithine carbamoyltransferase (EC 2.1.3.3), encoded by 565637.4.1354_21.peg or 565637.4.2694_21.peg.
- L-citrulline + Water + 2 proton -> Carbon dioxide + Ammonium + Ornithine in the cytosol. L Citrulline N5 carbamoyldihydrolase, encoded by EFBG_RS10175 or WP_002359118.1 or WP_002355428.1.
- proton + Ornithine -> Carbon dioxide + Putrescine in the cytosol. Ornithine Decarboxylase (EC 4.1.1.17), encoded by EFBG_RS20925 or WP_002360386.1.
- S-Adenosylmethioninamine + Putrescine -> 5-Methylthioadenosine + proton + Spermidine in the cytosol. Spermidine Synthase (EC 2.5.1.16), no gene assigned.

Genes: EFBG_RS10175, WP_002359118.1, WP_002355428.1, EFBG_RS13765, 565637.4.1354_21.peg, 565637.4.2694_21.peg, EFBG_RS20925, WP_002360386.1